Cardiolipin Biosynthesis CL(20:3(11Z,14Z,17Z)/16:1(9Z)/14:0/20:2(11Z,14Z)) (SMP0236202)

Organism: Homo sapiens
Category: Metabolite Pathway / Metabolic

Description:
Cardiolipin (CL) is an important component of the inner mitochondrial membrane where it constitutes about 20% of the total lipid composition. It is essential for the optimal function of numerous enzymes that are involved in mitochondrial energy metabolism (Wikipedia). Cardiolipin biosynthesis occurs mainly in the mitochondria, but there also exists an alternative synthesis route for CDP-diacylglycerol that takes place in the endoplasmic reticulum. This second route may supplement this pathway. All membrane-localized enzymes are coloured dark green in the image. First, dihydroxyacetone phosphate (or glycerone phosphate) from glycolysis is used by the cytosolic enzyme glycerol-3-phosphate dehydrogenase [NAD(+)] to synthesize sn-glycerol 3-phosphate. Second, the mitochondrial outer membrane enzyme glycerol-3-phosphate acyltransferase esterifies an acyl-group to the sn-1 position of sn-glycerol 3-phosphate to form 1-acyl-sn-glycerol 3-phosphate (lysophosphatidic acid or LPA). Third, the enzyme 1-acyl-sn-glycerol-3-phosphate acyltransferase converts LPA into phosphatidic acid (PA or 1,2-diacyl-sn-glycerol 3-phosphate) by esterifying an acyl-group to the sn-2 position of the glycerol backbone. PA is then transferred to the inner mitochondrial membrane to continue cardiolipin synthesis. Fourth, magnesium-dependent phosphatidate cytidylyltransferase catalyzes the conversion of PA into CDP-diacylglycerol. Fifth, CDP-diacylglycerol--glycerol-3-phosphate 3-phosphatidyltransferase synthesizes phosphatidylglycerophosphate (PGP). Sixth, phosphatidylglycerophosphatase and protein-tyrosine phosphatase dephosphorylates PGP to form phosphatidylglycerol (PG). Last, cardiolipin synthase catalyzes the synthesis of cardiolipin by transferring a phosphatidyl group from a second CDP-diacylglycerol to PG. It requires a divalent metal cation cofactor.

Proteins:
Glycerol-3-phosphate dehydrogenase [NAD(+)], cytoplasmic (GPD1, P21695); 1-Acyl-sn-glycerol-3-phosphate acyltransferase epsilon (AGPAT5, Q9NUQ2); Phosphatidate cytidylyltransferase 2 (CDS2, O95674); CDP-diacylglycerol--glycerol-3-phosphate 3-phosphatidyltransferase, mitochondrial (PGS1, Q32NB8); Phosphatidylglycerophosphatase and protein-tyrosine phosphatase 1 (PTPMT1, Q8WUK0); Cardiolipin synthase (CRLS1, Q9UJA2); Glycerol-3-phosphate acyltransferase

Genes in the diagram:
GPAM

Metabolites:
Coenzyme A; Cytidine monophosphate; Cytidine triphosphate; Dihydroxyacetone phosphate; Eicosatrienoyl-CoA; Glycerol 3-phosphate; Hydrogen Ion; NAD; NADH; Palmitoleyl-CoA; PG(16:0/16:0); Phosphate; Pyrophosphate; Water

Reactions among these elements:
1. Dihydroxyacetone phosphate + NADH => Glycerol 3-phosphate + NAD; catalysed by Glycerol-3-phosphate dehydrogenase [NAD(+)], cytoplasmic (GPD1)

References:
PMID 16678169, PMID 21173190, PMID 22409430, PMID 18238778, PMID 16460752, PMID 24549054, PMID 7772607, PMID 14702039, PMID 17974005